sucrose degradation VII (sucrose 3-dehydrogenase) in an organism or community that the file does not name
Subsystem of L_lactis_NZ9000 (DriesClose/Validation-PaRMMoSaHN), a genome-scale metabolic model of an organism or community that the file does not name. It holds 3 reactions and 1 gene.

reaction | equation | compartment | EC | gene rule | PMID
rxn00547_c0: ATP:D-fructose 6-phosphotransferase | ATP + D-Fructose -> H+ + ADP + D-fructose-6-phosphate | cytosol | 2.7.1.4 | KDHFCO_05280 | -
rxn15081_c0: ATP:D-fructose 6-phosphotransferase | ATP + D-Fructose -> H+ + ADP + 6-O-phosphonato-beta-D-fructofuranose | cytosol | 2.7.1.4 | KDHFCO_05280 | -
rxn15435_c0: ATP:D-fructose 6-phosphotransferase | ATP + FRUCTOSE -> H+ + ADP + 6-O-phosphonato-beta-D-fructofuranose | cytosol | 2.7.1.4 | KDHFCO_05280 | -